Generated by homology with MetaCyc database (JunGeng/Microbiota-D3): myo-, chiro- and scyllo-inositol degradation
Organism: Ruminococcus sp.
3 reactions and 3 genes.

reaction | equation | compartment | EC | gene rule | PMID
1D-chiro-inositol 1-dehydrogenase | 1D-chiro-inositol + NAD+ ⇌ 1-keto-D-chiro-inositol + NADH + H+ | system | 1.1.1.369 | YP_007783526.1 | 112095, 16461681
scyllo-inosose epimerase/isomerase | scyllo-inosose ⇌ 1-keto-D-chiro-inositol | system | 5.3.99.11 | YP_007783527.1 | 16461681, 12112707
myo-inositol 2-dehydrogenase | myo-inositol + NAD+ ⇌ scyllo-inosose + NADH + H+ | system | 1.1.1.18 | YP_007782177.1 or YP_007783526.1 | 20133360

Genes: YP_007783527.1, YP_007783526.1, YP_007782177.1